One subsystem of AGORA2 Shigella flexneri 6603 63, a genome-scale metabolic model of Shigella flexneri 6603 63, version 2.01: 25 reactions and 36 genes.

1. aconitase (half-reaction A, Citrate hydro-lyase), EC 4.2.1.3
   Citrate <-> cis-Aconitate + Water  (cytosol)
   Genes: BD04_RS00620 or (BD04_RS07765 and BD04_RS07765)

2. aconitase (half-reaction B, Isocitrate hydro-lyase), EC 4.2.1.3
   cis-Aconitate + Water <-> Isocitrate  (cytosol)
   Genes: BD04_RS00620 or (BD04_RS07765 and BD04_RS07765)

3. isocitrate dehydrogenase NAD irreversible
   Isocitrate + Nicotinamide adenine dinucleotide -> 2-Oxoglutarate + Carbon dioxide + Nicotinamide adenine dinucleotide - reduced  (cytosol)

4. 2-oxoglutarate dehydrogenase, EC 1.2.4.2
   2-Oxoglutarate + proton + Thiamine diphosphate -> 3-Carboxy-1-hydroxypropyl-ThPP + Carbon dioxide  (cytosol)
   Genes: 766161.3.716_12.peg or 766161.3.717_11.peg

5. 3-Carboxy-1-hydroxypropyl-ThPP:lipoamide, EC 1.2.4.2
   3-Carboxy-1-hydroxypropyl-ThPP + lipoamide <-> S-Succinyldihydrolipoamide + Thiamine diphosphate  (cytosol)
   Genes: 766161.3.716_12.peg or 766161.3.717_11.peg

6. Isocitrate Dehydrogenase (NADP), EC 1.1.1.42
   Isocitrate + Nicotinamide adenine dinucleotide phosphate -> 2-Oxoglutarate + Carbon dioxide + Nicotinamide adenine dinucleotide phosphate - reduced  (cytosol)
   Genes: 766161.3.1426_7.peg

7. Isocitrate lyase, EC 4.1.3.1
   Isocitrate -> glyoxylate + Succinate  (cytosol)
   Genes: 766161.3.3957_41.peg

8. succinate dehydrogenase
   Flavin adenine dinucleotide oxidized + Succinate -> Flavin adenine dinucleotide reduced + Fumarate  (cytosol)
   Genes: BD04_RS03635 or BD04_RS03630 or ((BD04_RS03625 or BD04_RS24310) and unknown gene and (BD04_RS03620 or BD04_RS24305)) or BD04_RS24295 or BD04_RS24300

9. fumarate reductase, EC 1.3.99.1
   Fumarate + Menaquinol 8 -> Menaquinone 8 + Succinate  (cytosol)
   Genes: 766161.3.4946_26.peg or 766161.3.4947_24.peg

10. Malate dehydrogenase (menaquinone 8 as acceptor), EC 1.1.5.4
   L-malate + Menaquinone 8 -> Menaquinol 8 + Oxaloacetate  (cytosol)
   Genes: 766161.3.2715_40.peg or 766161.3.2716_40.peg or 766161.3.2717_40.peg

11. Malate Dehydrogenase, EC 1.1.1.299, 1.1.1.37
   L-malate + Nicotinamide adenine dinucleotide <-> proton + Nicotinamide adenine dinucleotide - reduced + Oxaloacetate  (cytosol)
   Genes: 766161.3.3816_38.peg

12. Oxaloacetate synthase, reversible, EC 2.3.3.1, 2.3.3.3, 4.1.3.7
   Citrate + Coenzyme A + proton <-> Acetyl-CoA + Water + Oxaloacetate  (cytosol)
   Genes: 766161.3.725.peg

13. phosphoenolpyruvate carboxykinase, EC 4.1.1.49
   ATP + Oxaloacetate -> ADP + Carbon dioxide + Phosphoenolpyruvate  (cytosol)
   Genes: BD04_RS23090

14. succinate dehydrogenase (irreversible) (menaquinone8)
   Menaquinone 8 + Succinate -> Fumarate + Menaquinol 8  (cytosol)
   Genes: 766161.3.720_27.peg or 766161.3.721_33.peg or 766161.3.722_29.peg

15. fumarate reductase, EC 1.3.99.1
   2-Demethylmenaquinol 8 + Fumarate -> 2-Demethylmenaquinone 8 + Succinate  (cytosol)
   Genes: 766161.3.4946_26.peg or 766161.3.4947_24.peg

16. succinate dehydrogenase (irreversible), EC 1.3.5.2
   Ubiquinone-8 + Succinate -> Fumarate + Ubiquinol-8  (cytosol)
   Genes: 766161.3.720_27.peg or 766161.3.721_33.peg or 766161.3.722_29.peg

17. fumarate reductase, EC 1.3.99.1
   Fumarate + Ubiquinol-8 -> Ubiquinone-8 + Succinate  (cytosol)

18. succinyl-CoA synthetase (ADP-forming), EC 6.2.1.5
   ATP + Coenzyme A + Succinate <-> ADP + hydrogenphosphate + Succinyl-CoA  (cytosol)
   Genes: 766161.3.714_20.peg or 766161.3.715_21.peg

19. succinyl-CoA:enzyme N6-(dihydrolipoyl)lysine S-succinyltransferase, irreversible
   dihydrolipoamide + Succinyl-CoA -> S-Succinyldihydrolipoamide + Coenzyme A  (cytosol)
   Genes: 766161.3.716_12.peg or 766161.3.717_11.peg

20. Fumarase, EC 4.2.1.2
   Fumarate + Water <-> L-malate  (cytosol)
   Genes: 766161.3.2017_36.peg or 766161.3.2018_34.peg or 766161.3.3931_35.peg or 766161.3.4929_36.peg

21. (S)-Malate:FAD oxidoreductase, irreversible
   Flavin adenine dinucleotide oxidized + L-malate -> Flavin adenine dinucleotide reduced + Oxaloacetate  (cytosol)
   Genes: BD04_RS13410

22. Malate dehydrogenase (ubiquinone 8 as acceptor), EC 1.1.5.4
   L-malate + Ubiquinone-8 -> Oxaloacetate + Ubiquinol-8  (cytosol)
   Genes: 766161.3.2715_40.peg or 766161.3.2716_40.peg or 766161.3.2717_40.peg

23. malic enzyme (NAD), EC 1.1.1.38
   L-malate + Nicotinamide adenine dinucleotide -> Carbon dioxide + Nicotinamide adenine dinucleotide - reduced + Pyruvate  (cytosol)
   Genes: BD04_RS10535

24. Citrate Lyase, EC 4.1.3.6
   Citrate -> Acetate + Oxaloacetate  (cytosol)
   Genes: BD04_RS03370 or BD04_RS03365 or BD04_RS03375

25. succinate dehyrdogenase, EC 1.3.99.1
   Flavin adenine dinucleotide reduced + Ubiquinone-8 <-> Flavin adenine dinucleotide oxidized + Ubiquinol-8  (cytosol)
   Genes: ((BD04_RS24310 or BD04_RS03625) and (BD04_RS24305 or BD04_RS03620)) or BD04_RS03635 or BD04_RS03630

Subsystem: Citric acid cycle